filtered-Reactions.tbl (DriesClose/Validation-PaRMMoSaHN): S-methyl-5-thio-alpha-D-ribose 1-phosphate degradation II
Organism: an organism or community that the file does not name
3 reactions and 4 genes.

1. O-acetyl-L-homoserine:methanethiol 3-amino-3-carboxypropyltransferase, EC 2.5.1.49
   MTTL + O-Acetyl-L-homoserine => H+ + L-Methionine + Acetate  (cytosol)
   Genes: EABAIN_00305 or EABAIN_04230

2. O-acetyl-L-homoserine:hydrogen sulfide S-(3-amino-3-carboxypropyl)transferase, EC 2.5.1.49
   O-Acetyl-L-homoserine + H2S => Acetate + Homocysteine  (cytosol)
   Genes: EABAIN_00305 or EABAIN_04230

3. O3-acetyl-L-serine:thiosulfate 2-amino-2-carboxyethyltransferase (reducing, L-cysteine-forming), EC 2.5.1.49
   O-Acetyl-L-serine + H2S2O3 + trdrd => H+ + Acetate + L-Cysteine + Sulfite + trdox  (cytosol)
   Genes: EABAIN_00305 or EABAIN_02550 or EABAIN_04230 or EABAIN_04235

Genes: EABAIN_00305, EABAIN_04230, EABAIN_02550, EABAIN_04235